A KEGG organism pathway
Organism: Yersinia pseudotuberculosis EP2/+ (Prokaryotes > Bacteria > Enterobacteria > Yersinia)
Derived from the reference map by orthology, which does not show that the pathway is active here.

## Reactions
  3-Oxo-OPC8-CoA => OPC6-CoA. OPC6-CoA + Acetyl-CoA <=> CoA + 3-Oxo-OPC8-CoA (R07891, EC 2.3.1.16). Catalysed by acetyl-CoA acyltransferase: fadA (BZ20_1858), fadI (BZ20_3573).
  3-Oxo-OPC6-CoA => OPC4-CoA. OPC4-CoA + Acetyl-CoA <=> CoA + 3-Oxo-OPC6-CoA (R07895, EC 2.3.1.16). Catalysed by acetyl-CoA acyltransferase: fadA, fadI.
  3-Oxo-OPC4-CoA => (+)-7-Isojasmonic acid CoA. (+)-7-Isojasmonic acid CoA + Acetyl-CoA <=> CoA + 3-Oxo-OPC4-CoA (R07899, EC 2.3.1.16). Catalysed by acetyl-CoA acyltransferase: fadA, fadI.
  Phosphatidylcholine => (9Z,12Z,15Z)-Octadecatrienoic acid. Phosphatidylcholine + H2O <=> 1-Acyl-sn-glycero-3-phosphocholine + (9Z,12Z,15Z)-Octadecatrienoic acid (R07859, EC 3.1.1.4). Catalysed by phospholipase A1/A2: pldA (BZ20_1921).
  Phosphatidylcholine => (9Z,12Z,15Z)-Octadecatrienoic acid. Phosphatidylcholine + H2O <=> 2-Acyl-sn-glycero-3-phosphocholine + (9Z,12Z,15Z)-Octadecatrienoic acid (R07860, EC 3.1.1.32). Catalysed by phospholipase A1/A2: pldA.

This pathway is alpha-Linolenic acid metabolism - Yersinia pseudotuberculosis EP2/+.
KEGG pathway ypr00592
Class: Metabolism > Lipid metabolism
